De Novo Triacylglycerol Biosynthesis TG(18:3(6Z,9Z,12Z)/20:2(11Z,14Z)/22:5(7Z,10Z,13Z,16Z,19Z)) (SMP0090985, PW092005)

Organism: Rattus norvegicus
Category: Metabolic

Steps:
1. NADH + Dihydroxyacetone phosphate + Hydrogen Ion => NAD + Glycerol 3-phosphate; catalyst: Glycerol-3-phosphate dehydrogenase [NAD(+)], cytoplasmic (Gpd1l)
2. gamma-Linolenoyl-CoA + Glycerol 3-phosphate => Coenzyme A + LPA(18:3(6Z,9Z,12Z)/0:0); catalyst: Glycerol-3-phosphate acyltransferase 2, mitochondrial (Gpat2)
3. Transport: LPA(18:3(6Z,9Z,12Z)/0:0) [Mitochondrial Outer Membrane] => LPA(18:3(6Z,9Z,12Z)/0:0) [Endoplasmic Reticulum Membrane]
4. LPA(18:3(6Z,9Z,12Z)/0:0) + Eicosadienoyl-CoA => Coenzyme A + PA(18:3(6Z,9Z,12Z)/20:2(11Z,14Z)); catalyst: 1-acylglycerol-3-phosphate O-acyltransferase 1
5. PA(18:3(6Z,9Z,12Z)/20:2(11Z,14Z)) + Water => DG(18:3(6Z,9Z,12Z)/20:2(11Z,14Z)/0:0) + Phosphate; catalyst: Lipin 2
6. Clupanodonoyl-CoA + DG(18:3(6Z,9Z,12Z)/20:2(11Z,14Z)/0:0) => Coenzyme A + TG(18:3(6Z,9Z,12Z)/20:2(11Z,14Z)/22:5(7Z,10Z,13Z,16Z,19Z)); catalyst: Diacylglycerol O-acyltransferase (Dgat1)

Linked pathways:
Glycolysis via Dihydroxyacetone phosphate

Proteins:
Glycerol-3-phosphate dehydrogenase [NAD(+)] (Gpd1l, D3ZAP9); Glycerol-3-phosphate acyltransferase 2, mitochondrial (Gpat2, D3ZI76); 1-acylglycerol-3-phosphate O-acyltransferase 1; Lipin 2; Diacylglycerol O-acyltransferase 1 (Dgat1, Q9ERM3)

Metabolites:
Clupanodonoyl-CoA; Coenzyme A; DG(18:3(6Z,9Z,12Z)/20:2(11Z,14Z)/0:0); Dihydroxyacetone phosphate; Eicosadienoyl-CoA; Glycerol 3-phosphate; Hydrogen Ion; LPA(18:3(6Z,9Z,12Z)/0:0); NAD; NADH; PA(18:3(6Z,9Z,12Z)/20:2(11Z,14Z)); Phosphate; TG(18:3(6Z,9Z,12Z)/20:2(11Z,14Z)/22:5(7Z,10Z,13Z,16Z,19Z)); Water; gamma-Linolenoyl-CoA

Summary:
A triglyceride (TG, triacylglycerol, TAG, or triacylglyceride) is an ester derived from glycerol and three fatty acids. Triglycerides are the main constituents of body fat in humans and other animals, as well as vegetable fat. They are also present in the blood to enable the bidirectional transference of adipose fat and blood glucose from the liver, and are a major component of human skin oils (Wikipedia). De novo biosynthesis of triglycerides is also known as the phosphatidic acid pathway, and it is mainly associated with the liver and adipose tissue. All membrane-localized enzymes are coloured dark green in the image. First, dihydroxyacetone phosphate (or glycerone phosphate) from glycolysis is used by the cytosolic enzyme glycerol-3-phosphate dehydrogenase [NAD(+)] to synthesize sn-glycerol 3-phosphate. Second, the mitochondrial outer membrane enzyme glycerol-3-phosphate acyltransferase esterifies an acyl-group to the sn-1 position of sn-glycerol 3-phosphate to form 1-acyl-sn-glycerol 3-phosphate (lysophosphatidic acid or LPA). The next three steps are localized to the endoplasmic reticulum membrane. The enzyme 1-acyl-sn-glycerol-3-phosphate acyltransferase converts LPA into phosphatidic acid (1,2-diacyl-sn-glycerol 3-phosphate) by esterifying an acyl-group to the sn-2 position of the glycerol backbone. Next, magnesium-dependent phosphatidate phosphatase catalyzes the conversion of phosphatidic acid into diacylglycerol. Last, the enzyme diacylglycerol O-acyltransferase synthesizes triacylglycerol from diacylglycerol and a fatty acyl-CoA.